Metabolic pathways - Ruminococcus champanellensis (part 2 of 4)
KEGG pathway rch01100
Organism: Ruminococcus champanellensis (Prokaryotes > Bacteria > Clostridia > Ruminococcus)
Derived from the reference map by orthology, which does not show that the pathway is active here.
Only part of this genome's gene assignments is listed here.

De novo purine biosynthesis, PRPP + glutamine => IMP (module M00048, partly present)
(9) 1-(5'-Phosphoribosyl)-5-amino-4-(N-succinocarboxamide)-imidazole <=> 1-(5'-Phosphoribosyl)-5-amino-4-imidazolecarboxamide. 1-(5'-Phosphoribosyl)-5-amino-4-(N-succinocarboxamide)-imidazole <=> Fumarate + 1-(5'-Phosphoribosyl)-5-amino-4-imidazolecarboxamide (R04559, EC 4.3.2.2). Catalysed by adenylosuccinate lyase: RUM_02680.
(10) 1-(5'-Phosphoribosyl)-5-amino-4-imidazolecarboxamide <=> 1-(5'-Phosphoribosyl)-5-formamido-4-imidazolecarboxamide. 10-Formyltetrahydrofolate + 1-(5'-Phosphoribosyl)-5-amino-4-imidazolecarboxamide <=> Tetrahydrofolate + 1-(5'-Phosphoribosyl)-5-formamido-4-imidazolecarboxamide (R04560, EC 2.1.2.3). Catalysed by phosphoribosylaminoimidazolecarboxamide formyltransferase / IMP cyclohydrolase: RUM_18650.
(11) 1-(5'-Phosphoribosyl)-5-formamido-4-imidazolecarboxamide <=> IMP. IMP + H2O <=> 1-(5'-Phosphoribosyl)-5-formamido-4-imidazolecarboxamide (R01127, EC 3.5.4.10). Catalysed by phosphoribosylaminoimidazolecarboxamide formyltransferase / IMP cyclohydrolase: RUM_18650; IMP cyclohydrolase: RUM_18640.

Lysine biosynthesis, succinyl-DAP pathway, aspartate => lysine (module M00016, partly present)
(1) L-Aspartate <=> 4-Phospho-L-aspartate. Reaction R00480 (RUM_04300), as in step 1 of module M00527.
(2) 4-Phospho-L-aspartate <=> L-Aspartate 4-semialdehyde. Reaction R02291 (RUM_20430), as in step 2 of module M00527.
(3) L-Aspartate 4-semialdehyde <=> (2S,4S)-4-Hydroxy-2,3,4,5-tetrahydrodipicolinate. Reaction R10147 (RUM_20410), as in step 3 of module M00527.
(4) (2S,4S)-4-Hydroxy-2,3,4,5-tetrahydrodipicolinate <=> 2,3,4,5-Tetrahydrodipicolinate. Reaction R04198 (RUM_20400), as in step 4 of module M00527. Alternatively: Reaction R04199 (RUM_20400), as in step 4 of module M00527.
(5) 2,3,4,5-Tetrahydrodipicolinate <=> N-Succinyl-2-L-amino-6-oxoheptanedioate. Reaction R04365.
(6) N-Succinyl-2-L-amino-6-oxoheptanedioate <=> N-Succinyl-LL-2,6-diaminoheptanedioate. N-Succinyl-LL-2,6-diaminoheptanedioate + 2-Oxoglutarate <=> N-Succinyl-2-L-amino-6-oxoheptanedioate + L-Glutamate (R04475, EC 2.6.1.17). Catalysed by acetylornithine/N-succinyldiaminopimelate aminotransferase: RUM_23470.
(7) N-Succinyl-LL-2,6-diaminoheptanedioate <=> LL-2,6-Diaminoheptanedioate. N-Succinyl-LL-2,6-diaminoheptanedioate + H2O <=> Succinate + LL-2,6-Diaminoheptanedioate (R02734, EC 3.5.1.18). Catalysed by succinyl-diaminopimelate desuccinylase: RUM_19830.
(8) LL-2,6-Diaminoheptanedioate <=> meso-2,6-Diaminoheptanedioate. Reaction R02735 (RUM_18390), as in step 6 of module M00527.
(9) meso-2,6-Diaminoheptanedioate <=> L-Lysine. Reaction R00451 (RUM_05770), as in step 7 of module M00527.

Gluconeogenesis, oxaloacetate => fructose-6P (module M00003, partly present)
(1) Oxaloacetate <=> Phosphoenolpyruvate. GTP + Oxaloacetate <=> GDP + Phosphoenolpyruvate + CO2 (R00431, EC 4.1.1.32). Catalysed by phosphoenolpyruvate carboxykinase (GTP): RUM_22700. Alternatively: ITP + Oxaloacetate <=> IDP + Phosphoenolpyruvate + CO2 (R00726, EC 4.1.1.32). Catalysed by phosphoenolpyruvate carboxykinase (GTP): RUM_22700.
(2) Phosphoenolpyruvate <=> 2-Phospho-D-glycerate. Reaction R00658 (RUM_15250), as in step 9 of module M00001.
(3) 2-Phospho-D-glycerate <=> 3-Phospho-D-glycerate. Reaction R01518 (RUM_18840, RUM_16750), as in step 8 of module M00001.
(4) 3-Phospho-D-glycerate <=> 3-Phospho-D-glyceroyl phosphate. Reaction R01512 (RUM_18820), as in step 7 of module M00001.
(5) 3-Phospho-D-glyceroyl phosphate <=> D-Glyceraldehyde 3-phosphate. Reaction R01061 (RUM_14330), as in step 6 of module M00001.
(6) D-Glyceraldehyde 3-phosphate <=> Glycerone phosphate. Reaction R01015 (RUM_18830), as in step 5 of module M00001.
(7) Glycerone phosphate + D-Glyceraldehyde 3-phosphate <=> D-Fructose 1,6-bisphosphate. Reaction R01068 (RUM_09960), as in step 4 of module M00001.
(8) D-Fructose 1,6-bisphosphate <=> D-Fructose 6-phosphate. Reaction R00762.

Reductive pentose phosphate cycle (Calvin cycle) (module M00165, partly present)
(1) CO2 + D-Ribulose 1,5-bisphosphate <=> 3-Phospho-D-glycerate. Reaction R00024.
(2) 3-Phospho-D-glycerate <=> 3-Phospho-D-glyceroyl phosphate. Reaction R01512 (RUM_18820), as in step 7 of module M00001.
(3) 3-Phospho-D-glyceroyl phosphate <=> D-Glyceraldehyde 3-phosphate. Reaction R01061 (RUM_14330), as in step 6 of module M00001.
(4) D-Glyceraldehyde 3-phosphate <=> Glycerone phosphate. Reaction R01015 (RUM_18830), as in step 5 of module M00001.
(5) D-Glyceraldehyde 3-phosphate + Glycerone phosphate <=> D-Fructose 1,6-bisphosphate. Reaction R01068 (RUM_09960), as in step 4 of module M00001.
(6) D-Fructose 1,6-bisphosphate <=> D-Fructose 6-phosphate. Reaction R00762.
(7) D-Fructose 6-phosphate + D-Glyceraldehyde 3-phosphate <=> D-Erythrose 4-phosphate + D-Xylulose 5-phosphate (R01067, EC 2.2.1.1). Catalysed by transketolase: RUM_08980.
(8) D-Erythrose 4-phosphate + Glycerone phosphate <=> Sedoheptulose 1,7-bisphosphate. Sedoheptulose 1,7-bisphosphate <=> Glycerone phosphate + D-Erythrose 4-phosphate (R01829, EC 4.1.2.13). Catalysed by fructose-bisphosphate aldolase, class II: RUM_09960.
(9) From the product of step 7: D-Erythrose 4-phosphate + D-Fructose 6-phosphate <=> Sedoheptulose 7-phosphate + D-Glyceraldehyde 3-phosphate. Reaction R08575.
(10) From the product of step 8: Sedoheptulose 1,7-bisphosphate <=> Sedoheptulose 7-phosphate. Reaction R01845.
(11) Sedoheptulose 7-phosphate + D-Glyceraldehyde 3-phosphate <=> D-Ribose 5-phosphate + D-Xylulose 5-phosphate (R01641, EC 2.2.1.1). Catalysed by transketolase: RUM_08980.
(12) D-Ribose 5-phosphate <=> D-Ribulose 5-phosphate (R01056, EC 5.3.1.6). Catalysed by ribose 5-phosphate isomerase B: RUM_07990.
(13) From the product of step 11: D-Xylulose 5-phosphate <=> D-Ribulose 5-phosphate. Reaction R01529.
(14) D-Ribulose 5-phosphate <=> D-Ribulose 1,5-bisphosphate. Reaction R01523.

Shikimate pathway, phosphoenolpyruvate + erythrose-4P => chorismate (module M00022, partly present)
(1) Phosphoenolpyruvate + D-Erythrose 4-phosphate <=> 2-Dehydro-3-deoxy-D-arabino-heptonate 7-phosphate. Phosphoenolpyruvate + D-Erythrose 4-phosphate + H2O <=> 2-Dehydro-3-deoxy-D-arabino-heptonate 7-phosphate + Orthophosphate (R01826, EC 2.5.1.54). Catalysed by 3-deoxy-7-phosphoheptulonate synthase: RUM_15500.
(2) 2-Dehydro-3-deoxy-D-arabino-heptonate 7-phosphate <=> 3-Dehydroquinate. 2-Dehydro-3-deoxy-D-arabino-heptonate 7-phosphate <=> 3-Dehydroquinate + Orthophosphate (R03083, EC 4.2.3.4). Catalysed by 3-dehydroquinate synthase: RUM_15490.
(3) 3-Dehydroquinate <=> 3-Dehydroshikimate. 3-Dehydroquinate <=> 3-Dehydroshikimate + H2O (R03084, EC 4.2.1.10). Catalysed by 3-dehydroquinate dehydratase II: RUM_13070.
(4) 3-Dehydroshikimate <=> Shikimate. Reaction R02413.
(5) Shikimate <=> Shikimate 3-phosphate. ATP + Shikimate <=> ADP + Shikimate 3-phosphate (R02412, EC 2.7.1.71). Catalysed by shikimate kinase: RUM_23620.
(6) Shikimate 3-phosphate <=> 5-O-(1-Carboxyvinyl)-3-phosphoshikimate. Phosphoenolpyruvate + Shikimate 3-phosphate <=> Orthophosphate + 5-O-(1-Carboxyvinyl)-3-phosphoshikimate (R03460, EC 2.5.1.19). Catalysed by 3-phosphoshikimate 1-carboxyvinyltransferase: RUM_15480.
(7) 5-O-(1-Carboxyvinyl)-3-phosphoshikimate <=> Chorismate. 5-O-(1-Carboxyvinyl)-3-phosphoshikimate <=> Chorismate + Orthophosphate (R01714, EC 4.2.3.5). Catalysed by chorismate synthase: RUM_15470.

Pyrimidine degradation, uracil => beta-alanine, thymine => 3-aminoisobutanoate (module M00046, partly present)
(1) Uracil <=> 5,6-Dihydrouracil. 5,6-Dihydrouracil + NAD+ <=> Uracil + NADH + H+ (R00977, EC 1.3.1.1). Catalysed by dihydropyrimidine dehydrogenase (NAD+) subunit PreA: RUM_00500.
(2) 5,6-Dihydrouracil <=> 3-Ureidopropionate. 5,6-Dihydrouracil + H2O <=> 3-Ureidopropionate (R02269, EC 3.5.2.2). Catalysed by dihydropyrimidinase: RUM_00490.
(3) 3-Ureidopropionate <=> beta-Alanine. 3-Ureidopropionate + H2O <=> beta-Alanine + CO2 + Ammonia (R00905, EC 3.5.1.6). Catalysed by beta-ureidopropionase / N-carbamoyl-L-amino-acid hydrolase: RUM_00540.
(4) New starting compound: Thymine <=> (R)-5,6-Dihydrothymine. (R)-5,6-Dihydrothymine + NAD+ <=> Thymine + NADH + H+ (R11026, EC 1.3.1.1). Catalysed by dihydropyrimidine dehydrogenase (NAD+) subunit PreA: RUM_00500.
(5) (R)-5,6-Dihydrothymine <=> (R)-3-Ureidoisobutyrate. (R)-5,6-Dihydrothymine + H2O <=> (R)-3-Ureidoisobutyrate (R03055, EC 3.5.2.2). Catalysed by dihydropyrimidinase: RUM_00490.
(6) (R)-3-Ureidoisobutyrate <=> (R)-3-Amino-2-methylpropanoate. (R)-3-Ureidoisobutyrate + H2O <=> (R)-3-Amino-2-methylpropanoate + CO2 + Ammonia (R04666, EC 3.5.1.6). Catalysed by beta-ureidopropionase / N-carbamoyl-L-amino-acid hydrolase: RUM_00540.

De novo pyrimidine biosynthesis, glutamine (+ PRPP) => UMP (module M00051, partly present)
(1) L-Glutamine <=> Carbamoyl phosphate. 2 ATP + L-Glutamine + HCO3- + H2O <=> 2 ADP + Orthophosphate + L-Glutamate + Carbamoyl phosphate (R00575, EC 6.3.5.5). Catalysed by carbamoyl-phosphate synthase large subunit: RUM_18730; carbamoyl-phosphate synthase small subunit: RUM_18720.
(2) Carbamoyl phosphate <=> N-Carbamoyl-L-aspartate. Carbamoyl phosphate + L-Aspartate <=> Orthophosphate + N-Carbamoyl-L-aspartate (R01397, EC 2.1.3.2). Catalysed by aspartate carbamoyltransferase catalytic subunit: RUM_04680.
(3) N-Carbamoyl-L-aspartate <=> (S)-Dihydroorotate. (S)-Dihydroorotate + H2O <=> N-Carbamoyl-L-aspartate (R01993, EC 3.5.2.3). Catalysed by dihydroorotase: RUM_18700.
(4) (S)-Dihydroorotate <=> Orotate. (S)-Dihydroorotate + NAD+ <=> Orotate + H+ + NADH (R01869, EC 1.3.1.14). Catalysed by dihydroorotate dehydrogenase electron transfer subunit: RUM_18740; dihydroorotate dehydrogenase (NAD+) catalytic subunit: RUM_18750.
(5) Orotate + 5-Phospho-alpha-D-ribose 1-diphosphate <=> Orotidine 5'-phosphate. Orotidine 5'-phosphate + Diphosphate <=> Orotate + 5-Phospho-alpha-D-ribose 1-diphosphate (R01870, EC 2.4.2.10). Catalysed by orotate phosphoribosyltransferase: RUM_07450.
(6) Orotidine 5'-phosphate <=> UMP. Orotidine 5'-phosphate <=> UMP + CO2 (R00965, EC 4.1.1.23). Catalysed by orotidine-5'-phosphate decarboxylase: RUM_18710.

C5 isoprenoid biosynthesis, non-mevalonate pathway (module M00096, partly present)
(1) D-Glyceraldehyde 3-phosphate + Pyruvate <=> 1-Deoxy-D-xylulose 5-phosphate. Pyruvate + D-Glyceraldehyde 3-phosphate <=> 1-Deoxy-D-xylulose 5-phosphate + CO2 (R05636, EC 2.2.1.7). Catalysed by 1-deoxy-D-xylulose-5-phosphate synthase: RUM_19050.
(2) 1-Deoxy-D-xylulose 5-phosphate <=> 2-C-Methyl-D-erythritol 4-phosphate. 2-C-Methyl-D-erythritol 4-phosphate + NADP+ <=> 1-Deoxy-D-xylulose 5-phosphate + NADPH + H+ (R05688, EC 1.1.1.267). Catalysed by 1-deoxy-D-xylulose-5-phosphate reductoisomerase: RUM_19630.
(3) 2-C-Methyl-D-erythritol 4-phosphate <=> 4-(Cytidine 5'-diphospho)-2-C-methyl-D-erythritol. 2-C-Methyl-D-erythritol 4-phosphate + CTP <=> 4-(Cytidine 5'-diphospho)-2-C-methyl-D-erythritol + Diphosphate (R05633, EC 2.7.7.60). Catalysed by 2-C-methyl-D-erythritol 4-phosphate cytidylyltransferase: RUM_14430.
(4) 4-(Cytidine 5'-diphospho)-2-C-methyl-D-erythritol <=> 2-Phospho-4-(cytidine 5'-diphospho)-2-C-methyl-D-erythritol. 4-(Cytidine 5'-diphospho)-2-C-methyl-D-erythritol + ATP <=> 2-Phospho-4-(cytidine 5'-diphospho)-2-C-methyl-D-erythritol + ADP (R05634, EC 2.7.1.148). Catalysed by 4-diphosphocytidyl-2-C-methyl-D-erythritol kinase: RUM_06160.
(5) 2-Phospho-4-(cytidine 5'-diphospho)-2-C-methyl-D-erythritol <=> 2-C-Methyl-D-erythritol 2,4-cyclodiphosphate. 2-Phospho-4-(cytidine 5'-diphospho)-2-C-methyl-D-erythritol <=> 2-C-Methyl-D-erythritol 2,4-cyclodiphosphate + CMP (R05637, EC 4.6.1.12). Catalysed by 2-C-methyl-D-erythritol 2,4-cyclodiphosphate synthase: RUM_14440.
(6) 2-C-Methyl-D-erythritol 2,4-cyclodiphosphate <=> 1-Hydroxy-2-methyl-2-butenyl 4-diphosphate. Reaction R08689 or R10859.
(7) 1-Hydroxy-2-methyl-2-butenyl 4-diphosphate <=> Isopentenyl diphosphate. 1-Hydroxy-2-methyl-2-butenyl 4-diphosphate + 2 Reduced ferredoxin + 2 H+ <=> Isopentenyl diphosphate + 2 Oxidized ferredoxin + H2O (R05884, EC 1.17.7.4). Catalysed by 4-hydroxy-3-methylbut-2-en-1-yl diphosphate reductase: RUM_22110.
(8) Isopentenyl diphosphate <=> Dimethylallyl diphosphate. Reaction R01123.

Pimeloyl-ACP biosynthesis, BioC-BioH pathway, malonyl-ACP => pimeloyl-ACP (module M00572, partly present)
(1) Malonyl-[acyl-carrier protein] <=> Malonyl-[acp] methyl ester. Reaction R09543.
(2) Malonyl-[acp] methyl ester <=> 3-Ketoglutaryl-[acp] methyl ester. Malonyl-[acp] methyl ester + Malonyl-[acyl-carrier protein] <=> 3-Ketoglutaryl-[acp] methyl ester + CO2 + Acyl-carrier protein (R10115, EC 2.3.1.179). Catalysed by 3-oxoacyl-[acyl-carrier-protein] synthase II: RUM_00710, RUM_23560.
(3) 3-Ketoglutaryl-[acp] methyl ester <=> 3-Hydroxyglutaryl-[acp] methyl ester. 3-Ketoglutaryl-[acp] methyl ester + NADPH + H+ <=> 3-Hydroxyglutaryl-[acp] methyl ester + NADP+ (R10116, EC 1.1.1.100). Catalysed by 3-oxoacyl-[acyl-carrier protein] reductase: RUM_00720.
(4) 3-Hydroxyglutaryl-[acp] methyl ester <=> Enoylglutaryl-[acp] methyl ester. 3-Hydroxyglutaryl-[acp] methyl ester <=> Enoylglutaryl-[acp] methyl ester + H2O (R10117, EC 4.2.1.59). Catalysed by 3-hydroxyacyl-[acyl-carrier-protein] dehydratase: RUM_23540.
(5) Enoylglutaryl-[acp] methyl ester <=> Glutaryl-[acp] methyl ester. Reaction R10118.
(6) Glutaryl-[acp] methyl ester <=> 3-Ketopimeloyl-[acp] methyl ester. Glutaryl-[acp] methyl ester + Malonyl-[acyl-carrier protein] <=> 3-Ketopimeloyl-[acp] methyl ester + CO2 + Acyl-carrier protein (R10119, EC 2.3.1.179). Catalysed by 3-oxoacyl-[acyl-carrier-protein] synthase II: RUM_00710, RUM_23560.
(7) 3-Ketopimeloyl-[acp] methyl ester <=> 3-Hydroxypimeloyl-[acp] methyl ester. 3-Ketopimeloyl-[acp] methyl ester + NADPH + H+ <=> 3-Hydroxypimeloyl-[acp] methyl ester + NADP+ (R10120, EC 1.1.1.100). Catalysed by 3-oxoacyl-[acyl-carrier protein] reductase: RUM_00720.
(8) 3-Hydroxypimeloyl-[acp] methyl ester <=> Enoylpimeloyl-[acp] methyl ester. 3-Hydroxypimeloyl-[acp] methyl ester <=> Enoylpimeloyl-[acp] methyl ester + H2O (R10121, EC 4.2.1.59). Catalysed by 3-hydroxyacyl-[acyl-carrier-protein] dehydratase: RUM_23540.
(9) Enoylpimeloyl-[acp] methyl ester <=> Pimeloyl-[acyl-carrier protein] methyl ester. Reaction R10122.
(10) Pimeloyl-[acyl-carrier protein] methyl ester <=> Pimeloyl-[acyl-carrier protein]. Reaction R09725.

Methionine biosynthesis, aspartate => homoserine => methionine (module M00017, partly present)
(1) L-Aspartate <=> 4-Phospho-L-aspartate. Reaction R00480 (RUM_04300), as in step 1 of module M00527.
(2) 4-Phospho-L-aspartate <=> L-Aspartate 4-semialdehyde. Reaction R02291 (RUM_20430), as in step 2 of module M00527.
(3) L-Aspartate 4-semialdehyde <=> L-Homoserine. L-Homoserine + NAD+ <=> L-Aspartate 4-semialdehyde + NADH + H+ (R01773, EC 1.1.1.3). Catalysed by homoserine dehydrogenase: RUM_16570. Alternatively: L-Homoserine + NADP+ <=> L-Aspartate 4-semialdehyde + NADPH + H+ (R01775, EC 1.1.1.3). Catalysed by homoserine dehydrogenase: RUM_16570.
(4) L-Homoserine <=> O-Succinyl-L-homoserine. Reaction R01777.
(5) O-Succinyl-L-homoserine <=> L-Cystathionine. Reaction R03260.
(6) From the product of step 3: L-Homoserine <=> O-Phospho-L-homoserine. Reaction R01771.
(7) O-Phospho-L-homoserine <=> L-Cystathionine. Reaction R13363.
(8) L-Cystathionine <=> L-Homocysteine. Reaction R01286.
(9) L-Homocysteine <=> L-Methionine. 5-Methyltetrahydrofolate + L-Homocysteine <=> Tetrahydrofolate + L-Methionine (R00946, EC 2.1.1.13). Catalysed by 5-methyltetrahydrofolate--homocysteine methyltransferase: RUM_22270.

Guanine ribonucleotide biosynthesis, IMP => GDP,GTP (module M00050, partly present)
(1) IMP <=> Xanthosine 5'-phosphate. IMP + NAD+ + H2O <=> Xanthosine 5'-phosphate + NADH + H+ (R01130, EC 1.1.1.205). Catalysed by IMP dehydrogenase: RUM_02120.
(2) Xanthosine 5'-phosphate <=> GMP. ATP + Xanthosine 5'-phosphate + Ammonia <=> AMP + Diphosphate + GMP (R01230, EC 6.3.5.2). Catalysed by GMP synthase (glutamine-hydrolysing): RUM_12060. Alternatively: ATP + Xanthosine 5'-phosphate + L-Glutamine + H2O <=> AMP + Diphosphate + GMP + L-Glutamate (R01231, EC 6.3.5.2). Catalysed by GMP synthase (glutamine-hydrolysing): RUM_12060.
(3) GMP <=> GDP. ATP + GMP <=> ADP + GDP (R00332, EC 2.7.4.8). Catalysed by guanylate kinase: RUM_08350.
(4) GDP <=> GTP. Reaction R00330.

NAD biosynthesis, aspartate => quinolinate => NAD (module M00115, partly present)
(1) L-Aspartate <=> Iminoaspartate. L-Aspartate + Oxygen <=> Iminoaspartate + Hydrogen peroxide (R00481, EC 1.4.3.16). Catalysed by L-aspartate oxidase: RUM_07160.
(2) Iminoaspartate <=> Quinolinate. Quinolinate + 2 H2O + Orthophosphate <=> Iminoaspartate + Glycerone phosphate (R04292, EC 2.5.1.72). Catalysed by quinolinate synthase: RUM_19400.
(3) Quinolinate <=> Nicotinate D-ribonucleotide. Nicotinate D-ribonucleotide + Diphosphate + CO2 <=> Quinolinate + 5-Phospho-alpha-D-ribose 1-diphosphate (R03348, EC 2.4.2.19). Catalysed by nicotinate-nucleotide pyrophosphorylase (carboxylating): RUM_07150.
(4) Nicotinate D-ribonucleotide <=> Deamino-NAD+. ATP + Nicotinate D-ribonucleotide <=> Diphosphate + Deamino-NAD+ (R03005, EC 2.7.7.18). Catalysed by nicotinate-nucleotide adenylyltransferase: RUM_12990.
(5) Deamino-NAD+ <=> NAD+. Reaction R00189 or R00257.

Phenylalanine biosynthesis, chorismate => phenylpyruvate => phenylalanine (module M00024, partly present)
(1) Chorismate <=> Prephenate (R01715, EC 5.4.99.5). Catalysed by chorismate mutase: RUM_16580; chorismate mutase / prephenate dehydratase: RUM_13260.
(2) Prephenate <=> Phenylpyruvate. Prephenate <=> Phenylpyruvate + H2O + CO2 (R01373, EC 4.2.1.51). Catalysed by chorismate mutase / prephenate dehydratase: RUM_13260.
(3) Phenylpyruvate <=> L-Phenylalanine. L-Phenylalanine + 2-Oxoglutarate <=> Phenylpyruvate + L-Glutamate (R00694, EC 2.6.1.9). Catalysed by histidinol-phosphate aminotransferase: RUM_19700.

Tyrosine biosynthesis, chorismate => HPP => tyrosine (module M00025, partly present)
(1) Chorismate <=> Prephenate. Reaction R01715 (RUM_16580, RUM_13260), as in step 1 of module M00024.
(2) Prephenate <=> 3-(4-Hydroxyphenyl)pyruvate. Prephenate + NAD+ <=> 3-(4-Hydroxyphenyl)pyruvate + CO2 + NADH + H+ (R01728, EC 1.3.1.12). Catalysed by prephenate dehydrogenase: RUM_11700.
(3) 3-(4-Hydroxyphenyl)pyruvate <=> L-Tyrosine. L-Tyrosine + 2-Oxoglutarate <=> 3-(4-Hydroxyphenyl)pyruvate + L-Glutamate (R00734, EC 2.6.1.9). Catalysed by histidinol-phosphate aminotransferase: RUM_19700.

C10-C20 isoprenoid biosynthesis, bacteria (module M00364, partly present)
(1) Dimethylallyl diphosphate + Isopentenyl diphosphate <=> Geranyl diphosphate. Dimethylallyl diphosphate + Isopentenyl diphosphate <=> Diphosphate + Geranyl diphosphate (R01658, EC 2.5.1.1). Catalysed by geranylgeranyl diphosphate synthase, type II: RUM_19030.
(2) Geranyl diphosphate + Isopentenyl diphosphate <=> trans,trans-Farnesyl diphosphate. Geranyl diphosphate + Isopentenyl diphosphate <=> Diphosphate + trans,trans-Farnesyl diphosphate (R02003, EC 2.5.1.10). Catalysed by geranylgeranyl diphosphate synthase, type II: RUM_19030.
(3) trans,trans-Farnesyl diphosphate + Isopentenyl diphosphate <=> Geranylgeranyl diphosphate. trans,trans-Farnesyl diphosphate + Isopentenyl diphosphate <=> Diphosphate + Geranylgeranyl diphosphate (R02061, EC 2.5.1.29). Catalysed by geranylgeranyl diphosphate synthase, type II: RUM_19030.

Adenine ribonucleotide biosynthesis, IMP => ADP,ATP (module M00049, partly present)
(1) IMP <=> N6-(1,2-Dicarboxyethyl)-AMP. GTP + IMP + L-Aspartate <=> GDP + Orthophosphate + N6-(1,2-Dicarboxyethyl)-AMP (R01135, EC 6.3.4.4). Catalysed by adenylosuccinate synthase: RUM_07200.
(2) N6-(1,2-Dicarboxyethyl)-AMP <=> AMP. N6-(1,2-Dicarboxyethyl)-AMP <=> Fumarate + AMP (R01083, EC 4.3.2.2). Catalysed by adenylosuccinate lyase: RUM_02680.
(3) AMP <=> ADP. ATP + AMP <=> 2 ADP (R00127, EC 2.7.4.3). Catalysed by adenylate kinase: RUM_14880.
(4) ADP <=> ATP. Reaction R00331.

Pyrimidine ribonucleotide biosynthesis, UMP => UDP/UTP,CDP/CTP (module M00052, partly present)
(1) UMP <=> UDP. ATP + UMP <=> ADP + UDP (R00158, EC 2.7.4.22). Catalysed by uridylate kinase: RUM_19590.
(2) UDP <=> UTP. Reaction R00156.
(3) UTP <=> CTP. ATP + UTP + Ammonia <=> ADP + Orthophosphate + CTP (R00571, EC 6.3.4.2). Catalysed by CTP synthase: RUM_14350. Alternatively: ATP + UTP + L-Glutamine + H2O <=> ADP + Orthophosphate + CTP + L-Glutamate (R00573, EC 6.3.4.2). Catalysed by CTP synthase: RUM_14350.
(4) CTP <=> CDP. Reaction R00570.

Polyamine biosynthesis, arginine => agmatine => putrescine => spermidine (module M00133, partly present)
(1) L-Arginine <=> Agmatine. L-Arginine <=> Agmatine + CO2 (R00566, EC 4.1.1.19). Catalysed by arginine decarboxylase: RUM_16830.
(2) Agmatine <=> Putrescine. Agmatine + H2O <=> Putrescine + Urea (R01157, EC 3.5.3.11). Catalysed by agmatinase: RUM_16850.
(3) New starting compound: S-Adenosyl-L-methionine <=> S-Adenosylmethioninamine. Reaction R00178.
(4) S-Adenosylmethioninamine + Putrescine <=> Spermidine. S-Adenosylmethioninamine + Putrescine <=> 5'-Methylthioadenosine + Spermidine (R01920, EC 2.5.1.16). Catalysed by spermidine synthase: RUM_16840.

Galactose degradation, Leloir pathway, galactose => alpha-D-glucose-1P (module M00632, partly present)
(1) D-Galactose <=> alpha-D-Galactose (R10619, EC 5.1.3.3). Catalysed by aldose 1-epimerase: RUM_02240.
(2) alpha-D-Galactose <=> alpha-D-Galactose 1-phosphate. Reaction R01092.
(3) alpha-D-Galactose 1-phosphate + UDP-glucose <=> UDP-alpha-D-galactose + D-Glucose 1-phosphate. UDP-glucose + alpha-D-Galactose 1-phosphate <=> D-Glucose 1-phosphate + UDP-alpha-D-galactose (R00955, EC 2.7.7.12). Catalysed by UDPglucose--hexose-1-phosphate uridylyltransferase: RUM_06990.
(4) UDP-alpha-D-galactose <=> UDP-glucose. UDP-glucose <=> UDP-alpha-D-galactose (R00291, EC 5.1.3.2). Catalysed by UDP-glucose 4-epimerase: RUM_23990.

Trehalose biosynthesis, D-glucose-1P => trehalose (module M00565, partly present)
(1) D-Glucose 1-phosphate <=> ADP-glucose. ATP + D-Glucose 1-phosphate <=> Diphosphate + ADP-glucose (R00948, EC 2.7.7.27). Catalysed by glucose-1-phosphate adenylyltransferase: RUM_06300.
(2) ADP-glucose <=> Amylose. Reaction R02421.
(3) Amylose <=> Starch (R02110, EC 2.4.1.18). Catalysed by 1,4-alpha-glucan branching enzyme: RUM_06280, RUM_11630.
(4) Starch <=> Maltodextrin. Starch + n H2O <=> (n+1) Maltodextrin (R11261, EC 3.2.1.68). Catalysed by isoamylase: RUM_14210.
(5) Maltodextrin <=> 1-alpha-D-[(1->4)-alpha-D-Glucosyl](n-1)-alpha-D-glucopyranoside. Reaction R01824.
(6) 1-alpha-D-[(1->4)-alpha-D-Glucosyl](n-1)-alpha-D-glucopyranoside <=> alpha,alpha-Trehalose. Reaction R11256.

Fatty acid biosynthesis, initiation (module M00082, partly present)
(1) Acetyl-CoA <=> Malonyl-CoA. ATP + Acetyl-CoA + HCO3- <=> ADP + Orthophosphate + Malonyl-CoA (R00742, EC 6.4.1.2). Catalysed by acetyl-CoA carboxylase, biotin carboxylase subunit: RUM_23530; acetyl-CoA carboxylase carboxyl transferase subunit alpha: RUM_23510; acetyl-CoA carboxylase carboxyl transferase subunit beta: RUM_23520; acetyl-CoA carboxylase biotin carboxyl carrier protein: RUM_23550.
(2) Malonyl-CoA <=> Malonyl-[acyl-carrier protein]. Malonyl-CoA + Acyl-carrier protein <=> CoA + Malonyl-[acyl-carrier protein] (R01626, EC 2.3.1.39). Catalysed by [acyl-carrier-protein] S-malonyltransferase: RUM_23600.
(3) From the substrate of step 1: Acetyl-CoA <=> Acetyl-[acyl-carrier protein]. Reaction R01624.
(4) Acetyl-[acyl-carrier protein] + Malonyl-[acyl-carrier protein] <=> Acetoacetyl-[acp]. Reaction R04355 (RUM_00710, RUM_23560), as in step 1 of module M00083.

Cysteine biosynthesis, methionine => cysteine (module M00609, partly present)
(1) L-Methionine <=> S-Adenosyl-L-methionine. Orthophosphate + Diphosphate + S-Adenosyl-L-methionine <=> ATP + L-Methionine + H2O (R00177, EC 2.5.1.6). Catalysed by S-adenosylmethionine synthetase: RUM_13120.
(2) S-Adenosyl-L-methionine <=> S-Adenosyl-L-homocysteine. Reaction R10404.
(3) S-Adenosyl-L-homocysteine <=> S-Ribosyl-L-homocysteine. S-Adenosyl-L-homocysteine + H2O <=> S-Ribosyl-L-homocysteine + Adenine (R00194, EC 3.2.2.9). Catalysed by adenosylhomocysteine nucleosidase: RUM_16810.
(4) S-Ribosyl-L-homocysteine <=> L-Homocysteine. S-Ribosyl-L-homocysteine <=> (S)-4,5-Dihydroxypentane-2,3-dione + L-Homocysteine (R01291, EC 4.4.1.21). Catalysed by S-ribosylhomocysteine lyase: RUM_14640.
(5) L-Homocysteine <=> L-Cystathionine. Reaction R10305.
(6) L-Cystathionine <=> L-Cysteine. Reaction R01001.

Pyrimidine deoxyribonucleotide biosynthesis, UDP => dTTP (module M00938, partly present)
(1) UDP <=> dUDP. Reaction R02018.
(2) dUDP <=> dUTP. Reaction R02331.
(3) dUTP <=> dUMP. dUTP + H2O <=> dUMP + Diphosphate (R02100, EC 3.6.1.23). Catalysed by dUTP diphosphatase: RUM_06060.
(4) dUMP <=> dTMP. 5,10-Methylenetetrahydrofolate + dUMP + NADPH + H+ <=> Tetrahydrofolate + dTMP + NADP+ (R06613, EC 2.1.1.148). Catalysed by thymidylate synthase (FAD): RUM_20700.
(5) dTMP <=> dTDP. ATP + dTMP <=> ADP + dTDP (R02094, EC 2.7.4.9). Catalysed by dTMP kinase: RUM_20710.
(6) dTDP <=> dTTP. Reaction R02093.

UDP-L-FucNAc biosynthesis, UDP-GlcNAc => UDP-L-FucNAc (module M00923, partly present)
(1) UDP-N-acetyl-alpha-D-glucosamine <=> UDP-2-acetamido-2,6-dideoxy-beta-L-arabino-hexos-4-ulose. UDP-N-acetyl-alpha-D-glucosamine <=> UDP-2-acetamido-2,6-dideoxy-beta-L-arabino-hexos-4-ulose + H2O (R09697, EC 4.2.1.115). Catalysed by UDP-N-acetylglucosamine 4,6-dehydratase: RUM_09530.
(2) UDP-2-acetamido-2,6-dideoxy-beta-L-arabino-hexos-4-ulose <=> UDP-2-acetamido-2,6-dideoxy-beta-L-lyxo-4-hexulose (R12553, EC 1.1.1.367). Catalysed by UDP-2-acetamido-2,6-beta-L-arabino-hexul-4-ose reductase: RUM_09630.
(3) UDP-2-acetamido-2,6-dideoxy-beta-L-lyxo-4-hexulose <=> UDP-2-acetamido-2,6-dideoxy-beta-L-talose. UDP-2-acetamido-2,6-dideoxy-beta-L-lyxo-4-hexulose + NADPH + H+ <=> UDP-2-acetamido-2,6-dideoxy-beta-L-talose + NADP+ (R12552, EC 1.1.1.367). Catalysed by UDP-2-acetamido-2,6-beta-L-arabino-hexul-4-ose reductase: RUM_09630.
(4) UDP-2-acetamido-2,6-dideoxy-beta-L-talose <=> UDP-N-acetyl-beta-L-fucosamine. Reaction R10676.

Serine biosynthesis, glycerate-3P => serine (module M00020, partly present)
(1) 3-Phospho-D-glycerate <=> 3-Phosphonooxypyruvate. 3-Phospho-D-glycerate + NAD+ <=> 3-Phosphonooxypyruvate + NADH + H+ (R01513, EC 1.1.1.95). Catalysed by D-3-phosphoglycerate dehydrogenase / 2-oxoglutarate reductase: RUM_03930.
(2) 3-Phosphonooxypyruvate <=> O-Phospho-L-serine. O-Phospho-L-serine + 2-Oxoglutarate <=> 3-Phosphonooxypyruvate + L-Glutamate (R04173, EC 2.6.1.52). Catalysed by phosphoserine aminotransferase: RUM_03920.
(3) O-Phospho-L-serine <=> L-Serine. Reaction R00582.

Proline biosynthesis, glutamate => proline (module M00015, partly present)
(1) L-Glutamate <=> L-Glutamyl 5-phosphate. Reaction R00239.
(2) L-Glutamyl 5-phosphate <=> L-Glutamate 5-semialdehyde. L-Glutamate 5-semialdehyde + Orthophosphate + NADP+ <=> L-Glutamyl 5-phosphate + NADPH + H+ (R03313, EC 1.2.1.41). Catalysed by glutamate-5-semialdehyde dehydrogenase: RUM_00210.
(3) L-Glutamate 5-semialdehyde <=> (S)-1-Pyrroline-5-carboxylate. L-Glutamate 5-semialdehyde <=> (S)-1-Pyrroline-5-carboxylate + H2O (R03314). Non-enzymatic.
(4) (S)-1-Pyrroline-5-carboxylate <=> L-Proline. L-Proline + NADP+ <=> (S)-1-Pyrroline-5-carboxylate + NADPH + H+ (R01251, EC 1.5.1.2). Catalysed by pyrroline-5-carboxylate reductase: RUM_16700.

Glycogen degradation, glycogen => glucose-6P (module M00855, partly present)
(1) Starch <=> D-Glucose 1-phosphate. Starch + Orthophosphate <=> Amylose + D-Glucose 1-phosphate (R02111, EC 2.4.1.1). Catalysed by glycogen phosphorylase: RUM_23270.
(2) D-Glucose 1-phosphate <=> D-Glucose 6-phosphate (R08639, EC 5.4.2.2). Catalysed by phosphoglucomutase: RUM_00620.

Guanine ribonucleotide degradation, GMP => Urate (module M00959, partly present)
(1) GMP <=> Guanosine. GMP + H2O <=> Guanosine + Orthophosphate (R01227, EC 3.1.3.5). Catalysed by 5'/3'-nucleotidase: RUM_20660.
(2) Guanosine <=> Guanine. Guanosine + Orthophosphate <=> Guanine + alpha-D-Ribose 1-phosphate (R02147, EC 2.4.2.1). Catalysed by purine-nucleoside phosphorylase: RUM_23680.
(3) Guanine <=> Xanthine. Reaction R01676.
(4) Xanthine <=> Urate. Reaction R02103 or R02107.

Thiamine salvage pathway, HMP/HET => TMP (module M00899, partly present)
(1) 5-(2-Hydroxyethyl)-4-methylthiazole <=> 4-Methyl-5-(2-phosphooxyethyl)thiazole. ATP + 5-(2-Hydroxyethyl)-4-methylthiazole <=> ADP + 4-Methyl-5-(2-phosphooxyethyl)thiazole (R04448, EC 2.7.1.50). Catalysed by hydroxyethylthiazole kinase: RUM_14180.
(2) New starting compound: 4-Amino-5-hydroxymethyl-2-methylpyrimidine <=> 4-Amino-2-methyl-5-(phosphooxymethyl)pyrimidine. Reaction R03471.
(3) 4-Amino-2-methyl-5-(phosphooxymethyl)pyrimidine <=> 4-Amino-5-hydroxymethyl-2-methylpyrimidine diphosphate. Reaction R04509.
(4) 4-Amino-5-hydroxymethyl-2-methylpyrimidine diphosphate + 4-Methyl-5-(2-phosphooxyethyl)thiazole <=> Thiamin monophosphate. 4-Amino-5-hydroxymethyl-2-methylpyrimidine diphosphate + 4-Methyl-5-(2-phosphooxyethyl)thiazole <=> Diphosphate + Thiamin monophosphate (R03223, EC 2.5.1.3). Catalysed by thiamine-phosphate pyrophosphorylase: RUM_14190.

Further reactions
  trans-Hexadec-2-enoyl-CoA <=> (S)-3-Hydroxyhexadecanoyl-CoA. (S)-3-Hydroxyhexadecanoyl-CoA <=> trans-Hexadec-2-enoyl-CoA + H2O (R04738, EC 4.2.1.17). Catalysed by enoyl-CoA hydratase: RUM_21950.
  trans-Tetradec-2-enoyl-CoA <=> (S)-3-Hydroxytetradecanoyl-CoA. (S)-3-Hydroxytetradecanoyl-CoA <=> trans-Tetradec-2-enoyl-CoA + H2O (R04740, EC 4.2.1.17). Catalysed by enoyl-CoA hydratase: RUM_21950.
  2-trans-Dodecenoyl-CoA <=> (S)-3-Hydroxydodecanoyl-CoA. (S)-3-Hydroxydodecanoyl-CoA <=> 2-trans-Dodecenoyl-CoA + H2O (R04170, EC 4.2.1.17). Catalysed by enoyl-CoA hydratase: RUM_21950.
  trans-Dec-2-enoyl-CoA <=> (S)-Hydroxydecanoyl-CoA. (S)-Hydroxydecanoyl-CoA <=> trans-Dec-2-enoyl-CoA + H2O (R04744, EC 4.2.1.17). Catalysed by enoyl-CoA hydratase: RUM_21950.
